One subsystem of Path2Models BMID000000141223, a genome-scale metabolic model of Xenorhabdus nematophila (strain ATCC 19061 / DSM 3370 / LMG 1036 / NCIB 9965 / AN6): 31 reactions and 59 genes.
The model assigns no subsystems; reactions are grouped by the KEGG pathway of their KEGG reaction, so a group may be only a fragment of its pathway. Arrows are two-way because the pipeline did not curate directions.

1. 5-phosphoribosylamine:diphosphate phospho-alpha-D-ribosyltransferase (glutamate-amidating), EC 2.4.2.14
   H2O + L-glutamine zwitterion + 5-phosphoribosyl diphosphate <=> diphosphate(3-) + 5-phosphonato-D-ribosylaminium(1-) + L-glutamate  (intracellular)
   Genes: purF or MetaCyc_GHY4_3145_MONOMER

2. hydrogen-carbonate:L-glutamine amido-ligase (ADP-forming, carbamate-phosphorylating), EC 6.3.5.5
   H2O + 2 ATP + L-glutamine zwitterion + bicarbonate <=> 2 H(+) + carbamoyl phosphate(2-) + 2 ADP + L-glutamate + phosphate  (intracellular)
   Genes: carA or carB or MetaCyc_GHY4_3765_MONOMER or MetaCyc_GHY4_3766_MONOMER

3. carbamoyl-phosphate:L-aspartate carbamoyltransferase, EC 2.1.3.2
   H(+) + N-carbamoyl-L-aspartate(2-) + phosphate <=> carbamoyl phosphate(2-) + L-aspartate(1-)  (intracellular)
   Genes: pyrI or pyrB or MetaCyc_GHY4_530_MONOMER or MetaCyc_GHY4_541_MONOMER

4. IMP:L-aspartate ligase (GDP-forming), EC 6.3.4.4
   H(+) + IMP(2-) + L-aspartate(1-) + GTP <=> 2 H(+) + GDP(2-) + N(6)-(1,2-dicarboxylatoethyl)-AMP(4-) + phosphate  (intracellular)
   Genes: XNC1_RS01980 or XNC1_RS09285 or MetaCyc_GHY4_465_MONOMER or MetaCyc_GHY4_2198_MONOMER

5. N6-(1,2-dicarboxyethyl)AMP AMP-lyase (fumarate-forming), EC 4.3.2.2
   AMP + fumarate(2-) <=> N(6)-(1,2-dicarboxylatoethyl)-AMP(4-)  (intracellular)
   Genes: purB or MetaCyc_GHY4_2701_MONOMER

6. L-aspartate:ammonia ligase (AMP-forming), EC 6.3.1.1, 6.3.5.4
   H(+) + diphosphate(3-) + AMP + L-asparagine zwitterion <=> NH4(+) + ATP + L-aspartate(1-)  (intracellular)
   Genes: asnA or ansB or ansA or MetaCyc_GHY4_721_MONOMER or MetaCyc_GHY4_37_MONOMER

7. L-Asparagine amidohydrolase, EC 3.5.1.1, 3.5.1.38, 3.5.5.4
   NH4(+) + L-aspartate(1-) <=> L-asparagine zwitterion + H2O  (intracellular)
   Genes: ansB or ansA or asnA or MetaCyc_GHY4_1564_MONOMER or MetaCyc_GHY4_2495_MONOMER

8. L-aspartate:L-glutamine amido-ligase (AMP-forming), EC 6.3.5.4
   H2O + ATP + L-glutamine zwitterion + L-aspartate(1-) <=> H(+) + diphosphate(3-) + AMP + L-asparagine zwitterion + L-glutamate  (intracellular)
   Genes: asnA or ansB or ansA or gltB or XNC1_RS17650 or MetaCyc_GHY4_721_MONOMER

9. L-Aspartate:2-oxoglutarate aminotransferase, EC 2.6.1.1
   oxaloacetate + L-glutamate <=> 2-oxoglutarate + L-aspartate(1-)  (intracellular)
   Genes: XNC1_RS06800 or XNC1_RS09085 or XNC1_RS11720 or MetaCyc_GHY4_1589_MONOMER or MetaCyc_GHY4_2154_MONOMER

10. L-Alanine:2-oxoglutarate aminotransferase, EC 2.6.1.2
   pyruvate + L-glutamate <=> 2-oxoglutarate + L-alanine zwitterion  (intracellular)
   Genes: XNC1_RS11720 or XNC1_RS06800 or XNC1_RS09085

11. L-Glutamate:NADP+ oxidoreductase (transaminating), EC 1.4.1.13
   H(+) + 2-oxoglutarate + L-glutamine zwitterion + NADPH <=> NADP(+) + 2 L-glutamate  (intracellular)
   Genes: gltB or XNC1_RS17650 or XNC1_RS06800 or XNC1_RS09085 or gdhA or MetaCyc_GHY4_4149_MONOMER or MetaCyc_GHY4_4150_MONOMER

12. L-glutamate:NAD+ oxidoreductase (transaminating), EC 1.4.1.14
   H(+) + NADH(2-) + 2-oxoglutarate + L-glutamine zwitterion <=> NAD(+) + 2 L-glutamate  (intracellular)
   Genes: gltB or XNC1_RS17650 or XNC1_RS06800 or XNC1_RS09085 or gdhA

13. L-Glutamate:NADP+ oxidoreductase (deaminating), EC 1.4.1.13, 1.4.1.2, 1.4.1.3, 1.4.1.4
   H2O + NADP(+) + L-glutamate <=> H(+) + NH4(+) + 2-oxoglutarate + NADPH  (intracellular)
   Genes: gdhA or XNC1_RS06800 or XNC1_RS09085 or gltB or XNC1_RS17650 or MetaCyc_GHY4_4149_MONOMER or MetaCyc_GHY4_4150_MONOMER or MetaCyc_GHY4_4427_MONOMER

14. 4-aminobutanoate:2-oxoglutarate aminotransferase, EC 2.6.1.19
   4-oxobutanoate + L-glutamate <=> 4-aminobutanoate + 2-oxoglutarate  (intracellular)
   Genes: XNC1_RS09555 or MetaCyc_GHY4_2270_MONOMER

15. L-glutamate 1-carboxy-lyase (4-aminobutanoate-forming), EC 4.1.1.15, 4.1.1.19
   H(+) + L-glutamate <=> CO(2) + 4-aminobutanoate  (intracellular)
   Genes: panP

16. 4-aminobutyrate transaminase (pyruvate dependent), EC 2.6.1.-, 2.6.1.96
   4-oxobutanoate + L-alanine zwitterion <=> 4-aminobutanoate + pyruvate  (intracellular)
   Genes: XNC1_RS09555

17. L-Alanine:glyoxylate aminotransferase, EC 2.6.1.44
   pyruvate + glycine <=> L-alanine zwitterion + glyoxylate  (intracellular)
   Genes: XNC1_RS11720

18. L-Alanine:NAD+ oxidoreductase (deaminating), EC 1.4.1.1
   H2O + L-alanine zwitterion + NAD(+) <=> H(+) + NADH(2-) + NH4(+) + pyruvate  (intracellular)
   Genes: XNC1_RS11720

19. Succinate-semialdehyde:NAD+ oxidoreductase, EC 1.2.1.16, 1.2.1.24
   2 H(+) + NADH(2-) + succinate(2-) <=> 4-oxobutanoate + H2O + NAD(+)  (intracellular)
   Genes: XNC1_RS02455 or XNC1_RS03465

20. (S)-1-pyrroline-5-carboxylate:NAD+ oxidoreductase, EC 1.5.1.-, 1.5.1.12
   2 H2O + (S)-1-pyrroline-5-carboxylate + NAD(+) <=> H(+) + NADH(2-) + L-glutamate  (intracellular)
   Genes: putA

21. L-Glutamate:ammonia ligase (ADP-forming), EC 6.3.1.2
   H(+) + L-glutamine zwitterion + ADP + phosphate <=> NH4(+) + ATP + L-glutamate  (intracellular)
   Genes: glnA or glsB or MetaCyc_GHY4_4385_MONOMER

22. L-Glutamine amidohydrolase, EC 1.4.1.13, 1.4.7.1, 3.5.1.2, 3.5.1.38, 4.3.3.6, 6.3.5.4, 6.3.5.5
   H2O + L-glutamine zwitterion <=> NH4(+) + L-glutamate  (intracellular)
   Genes: glsB or glnA or MetaCyc_GHY4_721_MONOMER or MetaCyc_GHY4_3108_MONOMER or MetaCyc_GHY4_3765_MONOMER or MetaCyc_GHY4_3766_MONOMER or MetaCyc_GHY4_4149_MONOMER or MetaCyc_GHY4_4150_MONOMER

23. (S)-1-pyrroline-5-carboxylate:NADP+ oxidoreductase, EC 1.5.1.12
   2 H2O + (S)-1-pyrroline-5-carboxylate + NADP(+) <=> H(+) + NADPH + L-glutamate  (intracellular)
   Genes: putA or MetaCyc_GHY4_1678_MONOMER

24. L-glutamine:D-fructose-6-phosphate isomerase (deaminating), EC 2.6.1.16
   L-glutamine zwitterion + beta-D-fructofuranose 6-phosphate(2-) <=> 2-ammonio-2-deoxy-D-glucopyranose 6-phosphate(1-) + L-glutamate  (intracellular)
   Genes: glmS or nagB or cobB or MetaCyc_GHY4_22_MONOMER

25. L-glutamate:NAD+ oxidoreductase (deaminating), EC 1.4.1.2, 1.4.1.3, 1.4.1.4
   H2O + NAD(+) + L-glutamate <=> H(+) + NADH(2-) + NH4(+) + 2-oxoglutarate  (intracellular)
   Genes: gdhA or XNC1_RS06800 or XNC1_RS09085 or gltB or XNC1_RS17650

26. L-Aspartate ammonia-lyase, EC 3.5.1.38, 4.3.1.1
   NH4(+) + fumarate(2-) <=> L-aspartate(1-)  (intracellular)
   Genes: aspA or MetaCyc_GHY4_3574_MONOMER

27. aspartate racemase, EC 5.1.1.13
   D-aspartate(1-) <=> L-aspartate(1-)  (intracellular)
   Genes: cuyB or MetaCyc_GHY4_4207_MONOMER

28. L-Citrulline:L-aspartate ligase (AMP-forming), EC 6.3.4.5
   H(+) + diphosphate(3-) + AMP + (N(omega)-L-arginino)succinate(1-) <=> L-citrulline zwitterion + ATP + L-aspartate(1-)  (intracellular)
   Genes: XNC1_RS01160 or MetaCyc_GHY4_267_MONOMER

29. L-alanine:oxaloacetate aminotransferase, EC 2.6.1.12
   pyruvate + L-aspartate(1-) <=> L-alanine zwitterion + oxaloacetate  (intracellular)
   Genes: XNC1_RS11720

30. Succinate-semialdehyde:NADP+ oxidoreductase, EC 1.2.1.16, 1.2.1.79
   2 H(+) + succinate(2-) + NADPH <=> 4-oxobutanoate + H2O + NADP(+)  (intracellular)
   Genes: XNC1_RS02455 or XNC1_RS03465 or MetaCyc_GHY4_571_MONOMER or MetaCyc_GHY4_824_MONOMER

31. 2-(Nomega-L-arginino)succinate arginine-lyase (fumarate-forming), EC 4.3.2.1
   L-argininium(1+) + fumarate(2-) <=> (N(omega)-L-arginino)succinate(1-)  (intracellular)
   Genes: argH or MetaCyc_GHY4_268_MONOMER

Genes: purF, MetaCyc_GHY4_3145_MONOMER, purB, MetaCyc_GHY4_2701_MONOMER, XNC1_RS01980, XNC1_RS09285, MetaCyc_GHY4_465_MONOMER, MetaCyc_GHY4_2198_MONOMER, carA, carB, MetaCyc_GHY4_3765_MONOMER, MetaCyc_GHY4_3766_MONOMER, pyrI, pyrB, MetaCyc_GHY4_530_MONOMER, MetaCyc_GHY4_541_MONOMER, asnA, ansB, ansA, MetaCyc_GHY4_721_MONOMER, MetaCyc_GHY4_37_MONOMER, MetaCyc_GHY4_1564_MONOMER, MetaCyc_GHY4_2495_MONOMER, cuyB, MetaCyc_GHY4_4207_MONOMER, XNC1_RS06800, XNC1_RS09085, XNC1_RS11720, MetaCyc_GHY4_1589_MONOMER, MetaCyc_GHY4_2154_MONOMER, XNC1_RS01160, MetaCyc_GHY4_267_MONOMER, aspA, MetaCyc_GHY4_3574_MONOMER, argH, MetaCyc_GHY4_268_MONOMER, XNC1_RS02455, XNC1_RS03465, MetaCyc_GHY4_571_MONOMER, MetaCyc_GHY4_824_MONOMER, gltB, XNC1_RS17650, gdhA, MetaCyc_GHY4_4149_MONOMER, MetaCyc_GHY4_4150_MONOMER, MetaCyc_GHY4_4427_MONOMER, XNC1_RS09555, MetaCyc_GHY4_2270_MONOMER, panP, glnA, glsB, MetaCyc_GHY4_4385_MONOMER, MetaCyc_GHY4_3108_MONOMER, putA, MetaCyc_GHY4_1678_MONOMER, glmS, nagB, cobB, MetaCyc_GHY4_22_MONOMER

Subsystem: Alanine, aspartate and glutamate metabolism